One subsystem of Lactobacillus rhamnosus strain R709 (Tjmoutinho/Lactobacillus), a genome-scale metabolic model of Lacticaseibacillus rhamnosus: 15 reactions and 17 genes.
The model file names no subsystems; reactions are grouped by the subsystem or pathway that their identifiers have in BiGG, VMH, KEGG or MetaCyc, so a group may be only a fragment of its pathway.

- ATP + L-Arabinose <-> ADP + H+ + beta-L-Arabinose 1-phosphate in the cytosol. ATP:L-arabinose 1-phosphotransferase (EC 2.7.1.46), encoded by 47715_._276_._peg_._1275.
- CDPparatose <-> CDPtyvelose in the cytosol. CDP-3,6-dideoxy-D-glucose 2-epimerase (EC 5.1.3.10), encoded by 47715_._276_._peg_._79.
- N-Acetyl-D-glucosamine 6-phosphate <-> N-Acetyl-D-glucosamine1-phosphate in the cytosol. N-Acetyl-D-glucosamine 1-phosphate 1,6-phosphomutase (EC 5.4.2.3), encoded by 47715_._276_._peg_._2570 or 47715_._276_._peg_._2739.
- UTP + N-Acetyl-D-glucosamine1-phosphate <-> PPi + UDP-N-acetylglucosamine in the cytosol. UTP:N-acetyl-alpha-D-glucosamine-1-phosphate uridylyltransferase (EC 2.7.7.23), encoded by (47715_._276_._peg_._1389 and 47715_._276_._peg_._1389) or 47715_._276_._peg_._108.
- H2O + UDP-N-acetylglucosamine -> UDP + N-Acetyl-D-mannosamine in the cytosol. UDP-N-acetyl-D-glucosamine 2-epimerase (EC 3.2.1.183, 5.1.3.14), encoded by 47715_._276_._peg_._79.
- UDP-N-acetylglucosamine <-> UDP-N-acetyl-D-galactosamine in the cytosol. UDP-N-acetyl-D-glucosamine 4-epimerase (EC 5.1.3.2, 5.1.3.7), encoded by 47715_._276_._peg_._84 or 47715_._276_._peg_._875.
- UDP-N-acetylglucosamine <-> UDP-N-acetyl-D-mannosamine in the cytosol. UDP-N-acetyl-D-glucosamine 2-epimerase (EC 5.1.3.14), encoded by 47715_._276_._peg_._79.
- UDP-N-acetylglucosamine + Phosphoenolpyruvate <-> Phosphate + UDP-N-acetylglucosamine enolpyruvate in the cytosol. Phosphoenolpyruvate:UDP-N-acetyl-D-glucosamine 1-carboxyvinyl-transferase (EC 2.5.1.7), encoded by 47715_._276_._peg_._1409.
- NADP + UDP-MurNAc <-> NADPH + H+ + UDP-N-acetylglucosamine enolpyruvate in the cytosol. UDP-N-acetylmuramate:NADP+ oxidoreductase (EC 1.1.1.158, 1.3.1.98), encoded by 47715_._276_._peg_._1107.
- H2O + N-Acetyl-D-glucosamine 6-phosphate <-> Acetate + D-Glucosamine phosphate in the cytosol. N-Acetyl-D-glucosamine-6-phosphate amidohydrolase (EC 3.5.1.25), encoded by 47715_._276_._peg_._2719 or 47715_._276_._peg_._380.
- H2O + D-Glucosamine phosphate -> NH3 + D-fructose-6-phosphate in the cytosol. D-glucosamine-6-phosphate aminohydrolase (ketol isomerizing) (EC 3.5.99.6), encoded by 47715_._276_._peg_._2643.
- D-Glucosamine1-phosphate <-> D-Glucosamine phosphate in the cytosol. D-Glucosamine 1-phosphate 1,6-phosphomutase (EC 5.4.2.10), encoded by 47715_._276_._peg_._1091 or 47715_._276_._peg_._1164.
- UDP-glucose <-> H2O + UDP-4-oxo-6-deoxy-D-glucose in the cytosol. UDP-glucose 4,6-hydro-lyase (UDP-4-dehydro-6-deoxy-D-glucose-forming) (EC 4.2.1.76), encoded by 47715_._276_._peg_._2765.
- Acetyl-CoA + D-Glucosamine1-phosphate -> CoA + H+ + N-Acetyl-D-glucosamine1-phosphate in the cytosol. Acetyl-CoA:D-glucosamine-1-phosphate N-acetyltransferase (EC 2.3.1.157), encoded by 47715_._276_._peg_._1389 and 47715_._276_._peg_._1389.
- ATP + D-Galacturonate <-> ADP + H+ + D-Galacturonate 1-phosphate in the cytosol. ATP:D-galacturonate 1-phosphotransferase (EC 2.7.1.44), encoded by 47715_._276_._peg_._538.

Genes: 47715_._276_._peg_._1275, 47715_._276_._peg_._79, 47715_._276_._peg_._84, 47715_._276_._peg_._875, 47715_._276_._peg_._2570, 47715_._276_._peg_._2739, 47715_._276_._peg_._2719, 47715_._276_._peg_._380, 47715_._276_._peg_._2643, 47715_._276_._peg_._2765, 47715_._276_._peg_._1107, 47715_._276_._peg_._1409, 47715_._276_._peg_._1389, 47715_._276_._peg_._538, 47715_._276_._peg_._1091, 47715_._276_._peg_._1164, 47715_._276_._peg_._108

Subsystem: Amino sugar and nucleotide sugar metabolism